EMBL GEMs Blastococcus endophyticus DSM 45413: Reactions with no subsystem
Organism: Blastococcus endophyticus DSM 45413
21 reactions and 13 genes.

1. Arsenate reductase (thioredoxin) (ASR2), EC 1.20.4.4
   Arsenate + Reduced thioredoxin -> Arsenite + H2O + Oxidized thioredoxin  (cytosol)
   Genes: WP_091939615.1

2. 4 carboxymuconolactone decarboxylase (CMLDC), EC 4.1.1.44
   4-Carboxymuconolactone -> CO2 + H+ + 5-Oxo-4,5-dihydrofuran-2-acetate  (cytosol)
   Genes: WP_091945227.1

3. ECHH 0 (ECHH_0)
   H2 + 2 Ferredoxin (oxidized) 2[4Fe-4S] <-> 2 H+ + 2 Ferredoxin (reduced) 2[4Fe-4S]  (cytosol)

4. 3 hydroxyacyl CoA dehydratase  3 hydroxydodecanoyl CoA (ECOAH5_2)
   (S)-3-Hydroxydodecanoyl-CoA <-> H2O + Trans Dodec 2 enoyl CoA  (cytosol)
   Genes: WP_091945342.1

5. Glutathione peroxidase (GTHPe_1)
   Oxidized glutathione + 2 H2O <-> 2 Reduced glutathione + Hydrogen peroxide  (extracellular space)
   Genes: WP_091942058.1

6. 3 hydroxyacyl CoA dehydrogenase  acetoacetyl CoA (HACD1_2)
   Acetoacetyl-CoA + H+ + NADH <-> NAD+ + S 3 Hydroxybutyryl CoA  (cytosol)
   Genes: WP_091943215.1

7. 3 hydroxyacyl CoA dehydratase  3 hydroxybutanoyl CoA (ECOAH1_2)
   S 3 Hydroxybutyryl CoA <-> Crotonoyl-CoA + H2O  (cytosol)
   Genes: WP_091945342.1

8. HOPNTAL3, EC 4.1.3.39
   4-Hydroxy-2-oxopentanoate -> Acetaldehyde + Pyruvate  (cytosol)
   Genes: WP_091944985.1

9. Acetohydroxy acid isomeroreductase (KARA1i), EC 1.1.1.86
   (S)-2-Acetolactate + H+ + NADPH -> (R)-2,3-Dihydroxy-3-methylbutanoate + NADP+  (cytosol)
   Genes: WP_091943132.1

10. 3-ketoacyl-CoA thiolase (KAT2), EC 2.3.1.9
   3-Oxohexanoyl-CoA + CoA -> Acetyl-CoA + Butanoyl-CoA  (cytosol)
   Genes: WP_091941981.1 or WP_091947867.1 or WP_091948288.1

11. 3-ketoacyl-CoA thiolase (KAT3), EC 2.3.1.9
   3-Oxooctanoyl-CoA + CoA -> Acetyl-CoA + Hexanoyl-CoA (n-C6:0CoA)  (cytosol)
   Genes: WP_091941981.1 or WP_091947867.1 or WP_091948288.1

12. 3-ketoacyl-CoA thiolase (KAT4), EC 2.3.1.9
   3-Oxodecanoyl-CoA + CoA -> Acetyl-CoA + Octanoyl-CoA (n-C8:0CoA)  (cytosol)
   Genes: WP_091941981.1 or WP_091947867.1 or WP_091948288.1

13. 3-ketoacyl-CoA thiolase (KAT5), EC 2.3.1.9
   3-Oxododecanoyl-CoA + CoA -> Acetyl-CoA + Decanoyl-CoA (n-C10:0CoA)  (cytosol)
   Genes: WP_091941981.1 or WP_091947867.1 or WP_091948288.1

14. 3-ketoacyl-CoA thiolase (KAT6), EC 2.3.1.9
   3-Oxotetradecanoyl-CoA + CoA -> Acetyl-CoA + Dodecanoyl-CoA (n-C12:0CoA)  (cytosol)
   Genes: WP_091941981.1 or WP_091947867.1 or WP_091948288.1

15. 3-ketoacyl-CoA thiolase (KAT7), EC 2.3.1.9
   3-Oxohexadecanoyl-CoA + CoA -> Acetyl-CoA + Tetradecanoyl-CoA (n-C14:0CoA)  (cytosol)
   Genes: WP_091941981.1 or WP_091947867.1 or WP_091948288.1

16. Phosphoglucosamine mutase (PGAMTi), EC 5.4.2.10
   D-Glucosamine 6-phosphate -> D-Glucosamine 1-phosphate  (cytosol)

17. Phosphoglycerate mutase (PGM_1), EC 5.4.2.12
   3-Phospho-D-glycerate <-> D-Glycerate 2-phosphate  (cytosol)
   Genes: WP_091940529.1

18. PPGKr, EC 3.1.3.9
   D-Glucose 6-phosphate + H2O -> D-Glucose + Phosphate  (cytosol)
   Genes: WP_091939013.1

19. SCYSSL (SCYSSL_1)
   2 Reduced glutathione + S-Sulfo-L-cysteine <-> L-Cysteine + Oxidized glutathione + H+ + Sulfite  (cytosol)

20. Cysteine lyase (nadph) (CYSLY3)
   L-Cysteine + H+ + NADPH -> L-Alanine + Hydrogen sulfide + NADP+  (cytosol)
   Genes: WP_091949634.1

21. Biomass reaction (Growth)
   0.000215957 10-Formyltetrahydrofolate + 0.497466 L-Alanine + 0.000215957 S-Adenosyl-L-methionine + 0.286451 L-Arginine + 0.233442 L-Asparagine + 0.233442 L-Aspartate + 52.4155 ATP + 0.00504062 Calcium + 0.00504062 Chloride + 0.000557809 CoA + 9.68419e-05 Co2+ + 0.129292 CTP + 0.000686609 Cu2+ + 0.0886878 L-Cysteine + 0.0253397 DATP + 0.0261638 DCTP + 0.0261638 DGTP + 0.0253397 DTTP + 0.000215957 FAD + 0.00650293 Fe2+ + 0.00756142 Fe3+ + 0.254849 L-Glutamine + 0.254849 L-Glutamate + 0.59329 Glycine + 0.208303 GTP + 47.0666 H2O + 0.0917461 L-Histidine + 0.281354 L-Isoleucine + 0.189029 Potassium + 0.436303 L-Leucine + 0.332324 L-Lysine + 0.148832 L-Methionine + 0.00840103 Magnesium + 0.000215957 5,10-Methylenetetrahydrofolate + 0.000669178 Mn2+ + 9.68419e-05 Menaquinol 8 + 0.00177318 NAD+ + 0.000432883 NADP+ + 0.179414 L-Phenylalanine + 0.214074 L-Proline + 0.000215957 Pyridoxal 5'-phosphate + 0.000215957 Riboflavin + 0.208977 L-Serine + 0.004201 Sulfate + 0.000215957 5,6,7,8-Tetrahydrofolate + 0.000215957 Thiamine diphosphate + 0.245675 L-Threonine + 0.0550478 L-Tryptophan + 0.133541 L-Tyrosine + 0.0968419 Undecaprenyl-diphospho-N-acetylmuramoyl-(N-acetylglucosamine)-L-ala-D-glu-meso-2,6-diaminopimeloyl-D-ala-D-ala + 0.139553 UTP + 0.409798 L-Valine + 0.000330231 Zinc -> 52.2462 ADP + 52.2462 H+ + 52.242 Phosphate + 0.749462 Diphosphate  (cytosol)